Nitrogen metabolism in Terriglobus roseus (strain DSM 18391 / NRRL B-41598 / KBS 63)
Subsystem of Path2Models BMID000000142588, a genome-scale metabolic model of Terriglobus roseus (strain DSM 18391 / NRRL B-41598 / KBS 63). It holds 14 reactions and 15 genes.
The model assigns no subsystems; reactions are grouped by the KEGG pathway of their KEGG reaction, so a group may be only a fragment of its pathway. Arrows are two-way because the pipeline did not curate directions.

1. L-Glutamate:ammonia ligase (ADP-forming), EC 6.3.1.2
   H(+) + L-glutamine zwitterion + ADP + phosphate ⇌ NH4(+) + ATP + L-glutamate  (intracellular)
   Genes: Terro_1807 or Terro_2038 or Terro_2405

2. L-Glutamate:NADP+ oxidoreductase (transaminating), EC 1.4.1.13
   H(+) + 2-oxoglutarate + L-glutamine zwitterion + NADPH ⇌ NADP(+) + 2 L-glutamate  (intracellular)
   Genes: Terro_1714 or Terro_4344 or Terro_2787 or Terro_3792 or Terro_1113 or Terro_1932

3. L-glutamate:NAD+ oxidoreductase (transaminating), EC 1.4.1.14
   H(+) + NADH(2-) + 2-oxoglutarate + L-glutamine zwitterion ⇌ NAD(+) + 2 L-glutamate  (intracellular)
   Genes: Terro_1714 or Terro_4344 or Terro_2787 or Terro_3792 or Terro_1113 or Terro_1932

4. L-glutamate:NAD+ oxidoreductase (deaminating), EC 1.4.1.2, 1.4.1.3, 1.4.1.4
   H2O + NAD(+) + L-glutamate ⇌ H(+) + NADH(2-) + NH4(+) + 2-oxoglutarate  (intracellular)
   Genes: Terro_2787 or Terro_1714 or Terro_3792 or Terro_4344

5. L-Glutamate:NADP+ oxidoreductase (deaminating), EC 1.4.1.13, 1.4.1.2, 1.4.1.3, 1.4.1.4
   H2O + NADP(+) + L-glutamate ⇌ H(+) + NH4(+) + 2-oxoglutarate + NADPH  (intracellular)
   Genes: Terro_2787 or Terro_1714 or Terro_3792 or Terro_4344

6. NIRBD-RXN.c, EC 1.6.6.-, 1.7.1.4
   5 H(+) + 3 NADH(2-) + nitrite ⇌ NH4(+) + 2 H2O + 3 NAD(+)  (intracellular)
   Genes: Terro_1989 or Terro_2355

7. nitrite:NAD+ oxidoreductase, EC 1.17.3.2, 1.7.1.1, 1.7.1.2
   H(+) + NADH(2-) + nitrate ⇌ nitrite + H2O + NAD(+)  (intracellular)
   Genes: Terro_1211

8. nitrite:acceptor oxidoreductase, EC 1.7.99.4
   nitrite + H2O + an oxidized electron acceptor ⇌ nitrate + AH2  (intracellular)
   Genes: Terro_1211

9. nitrite:ferredoxin oxidoreductase, EC 1.7.7.2
   nitrite + 2 oxidized ferredoxin + H2O ⇌ 2 reduced ferredoxin + nitrate  (intracellular)
   Genes: Terro_1211

10. Ammonia:ferredoxin oxidoreductase, EC 1.7.7.1
   7 H(+) + nitrite + 6 reduced ferredoxin ⇌ NH4(+) + 6 oxidized ferredoxin + 2 H2O  (intracellular)
   Genes: Terro_1989 or Terro_2355

11. Nitrite reductase (NAD(P)H), EC 1.7.1.4
   5 H(+) + nitrite + 3 NADPH ⇌ NH4(+) + 2 H2O + 3 NADP(+)  (intracellular)
   Genes: Terro_1989 or Terro_2355

12. nitrite:NADP+ oxidoreductase, EC 1.7.1.1, 1.7.1.2, 1.7.1.3
   H(+) + nitrate + NADPH ⇌ nitrite + H2O + NADP(+)  (intracellular)
   Genes: Terro_1211

13. ammonia:ferricytochrome-c oxidoreductase, EC 1.7.2.2
   6 H(+) + nitrite + 6 ferrocytochrome c ⇌ NH4(+) + 2 H2O + 6 ferricytochrome c  (intracellular)
   Genes: Terro_1989 or Terro_2355

14. carbonate hydro-lyase (carbon-dioxide-forming), EC 1.6.5.4, 4.2.1.1
   H(+) + bicarbonate ⇌ CO(2) + H2O  (intracellular)
   Genes: Terro_0886 or Terro_3573 or Terro_3664